ecModel_batch (SysBioChalmers/EnzymeConstrained_humanModels): Transport reactions (part 13 of 15)
Organism: Homo sapiens
3437 reactions and 344 genes.

2910. Glucuronidated Compound Transport (ESTRIOLGLCte), EC 2.7.7.14
   16-glucuronide-estriol [cytosol] + ATP [cytosol] + H2O [cytosol] -> 16-glucuronide-estriol [extracellular] + ADP [cytosol] + H+ [cytosol] + Pi [cytosol]
   Genes: ABCC1

2911. HMR_7989
   5alpha-dihydrotestosterone-glucuronide [cytosol] -> 5alpha-dihydrotestosterone-glucuronide [endoplasmic reticulum]

2912. (reversible) (HMR_7989_REV)
   5alpha-dihydrotestosterone-glucuronide [endoplasmic reticulum] -> 5alpha-dihydrotestosterone-glucuronide [cytosol]

2913. Glucuronidated Compound Transport (5ADTSTSTERONEGLCte)
   5alpha-dihydrotestosterone-glucuronide [cytosol] + ATP [cytosol] + H2O [cytosol] -> 5alpha-dihydrotestosterone-glucuronide [extracellular] + ADP [cytosol] + H+ [cytosol] + Pi [cytosol]
   Genes: ABCC1

2914. HMR_8234
   sphingosine-1-phosphate [cytosol] -> sphingosine-1-phosphate [endoplasmic reticulum]

2915. (reversible) (HMR_8234_REV)
   sphingosine-1-phosphate [endoplasmic reticulum] -> sphingosine-1-phosphate [cytosol]

2916. Export Mediated by ATP Binding Cassette (ABC) Transporters (SPHS1Pt2e), EC 3.6.3.44
   ATP [cytosol] + H2O [cytosol] + sphingosine-1-phosphate [cytosol] -> ADP [cytosol] + H+ [cytosol] + Pi [cytosol] + sphingosine-1-phosphate [extracellular]
   Genes: ABCC1 or ABCA1

2917. HMR_8239
   sphinganine-1-phosphate [cytosol] -> sphinganine-1-phosphate [endoplasmic reticulum]

2918. (reversible) (HMR_8239_REV)
   sphinganine-1-phosphate [endoplasmic reticulum] -> sphinganine-1-phosphate [cytosol]

2919. HMR_8350
   D-glucurono-6,3-lactone [cytosol] -> D-glucurono-6,3-lactone [endoplasmic reticulum]

2920. (reversible) (HMR_8350_REV)
   D-glucurono-6,3-lactone [endoplasmic reticulum] -> D-glucurono-6,3-lactone [cytosol]

2921. HMR_8851
   testosterone glucuronide [cytosol] -> testosterone glucuronide [endoplasmic reticulum]

2922. (reversible) (HMR_8851_REV)
   testosterone glucuronide [endoplasmic reticulum] -> testosterone glucuronide [cytosol]

2923. Glucuronidated Compound Transport (TSTSTERONEGLCte), EC 1.8.1.9
   ATP [cytosol] + H2O [cytosol] + testosterone glucuronide [cytosol] -> ADP [cytosol] + H+ [cytosol] + Pi [cytosol] + testosterone glucuronide [extracellular]
   Genes: ABCC1

2924. O-Acetylcarnintine Transport into Mitochondria via Diffusion (ACRNtm), EC 3.1.3.2
   O-acetylcarnitine [cytosol] -> O-acetylcarnitine [mitochondria]
   Genes: SLC25A20

2925. O-Acetylcarnintine Transport into Mitochondria via Diffusion (reversible) (ACRNtm_REV), EC 3.1.3.2
   O-acetylcarnitine [mitochondria] -> O-acetylcarnitine [cytosol]
   Genes: SLC25A20

2926. Transport of O-Acetylcarnitine (ACRNte)
   Na+ [cytosol] + O-acetylcarnitine [cytosol] -> Na+ [extracellular] + O-acetylcarnitine [extracellular]
   Genes: SLC22A5

2927. Transport of O-Acetylcarnitine (reversible) (ACRNte_REV)
   Na+ [extracellular] + O-acetylcarnitine [extracellular] -> Na+ [cytosol] + O-acetylcarnitine [cytosol]
   Genes: SLC22A5

2928. Transport of Acetylcarnitine from Peroxisomes to Cytosol (reversible) (C2tcx_REV)
   O-acetylcarnitine [cytosol] -> O-acetylcarnitine [peroxisome]
   Genes: SLC25A20

2929. Transport of Acetylcarnitine from Peroxisomes to Cytosol (C2tcx)
   O-acetylcarnitine [peroxisome] -> O-acetylcarnitine [cytosol]
   Genes: SLC25A20

2930. Carnitine Transport Peroxisome to Mitochondria (CRNtx)
   4,8-dimethylnonanoylcarnitine [peroxisome] -> 4,8-dimethylnonanoylcarnitine [mitochondria]

2931. Carnitine Transport Peroxisome to Mitochondria (reversible) (CRNtx_REV)
   4,8-dimethylnonanoylcarnitine [mitochondria] -> 4,8-dimethylnonanoylcarnitine [peroxisome]

2932. Transport of Dimethylnonanoylcarnitine from Peroxisomes to Cytosol (C9BRxtc)
   4,8-dimethylnonanoylcarnitine [peroxisome] -> 4,8-dimethylnonanoylcarnitine [cytosol]
   Genes: SLC25A20

2933. Transport of Dimethylnonanoylcarnitine from Peroxisomes to Cytosol (reversible) (C9BRxtc_REV)
   4,8-dimethylnonanoylcarnitine [cytosol] -> 4,8-dimethylnonanoylcarnitine [peroxisome]
   Genes: SLC25A20

2934. Bile Acid Intracellular Transport (DGCHOLte), EC 1.14.19.1
   glycochenodeoxycholate [extracellular] -> glycochenodeoxycholate [cytosol]

2935. Bile Acid Intracellular Transport (reversible) (DGCHOLte_REV), EC 1.14.19.1
   glycochenodeoxycholate [cytosol] -> glycochenodeoxycholate [extracellular]

2936. Fatty Acid Transport via Diffusion (PHYTt), EC 1.14.99.1
   Phytanate [extracellular] -> Phytanate [cytosol]

2937. Fatty Acid Transport via Diffusion (reversible) (PHYTt_REV), EC 1.14.99.1
   Phytanate [cytosol] -> Phytanate [extracellular]

2938. Transport of Pristanal, Peroxisomal (PRISTANALtx)
   2(S)-pristanal [peroxisome] -> 2(S)-pristanal [cytosol]

2939. Transport of Pristanal, Peroxisomal (reversible) (PRISTANALtx_REV)
   2(S)-pristanal [cytosol] -> 2(S)-pristanal [peroxisome]

2940. Rtotal2 Transport (RTOTAL2t), EC 1.7.14.1
   R Total 2 Position [extracellular] -> R Total 2 Position [cytosol]

2941. Rtotal2 Transport (reversible) (RTOTAL2t_REV), EC 1.7.14.1
   R Total 2 Position [cytosol] -> R Total 2 Position [extracellular]

2942. Uptake of Rtotal2  (No1) (RTOTAL2FATPcNo1)
   ATP [cytosol] + CoA [cytosol] + R Total 2 Position [extracellular] + 4.6296e-05 prot_Q6P1M0 [extracellular] -> AMP [cytosol] + PPi [cytosol] + R Total 2 Coenzyme A [cytosol]
   Genes: SLC27A4

2943. Ser/Thr Transport (from Golgi to Lysosome) (Ser_Thrtg)
   Protein-Linked Serine Or Threonine Residue (O-Glycosylation Site) [Golgi apparatus] -> Protein-Linked Serine Or Threonine Residue (O-Glycosylation Site) [lysosome]

2944. Ser/Thr Transport (from Golgi to Lysosome) (reversible) (Ser_Thrtg_REV)
   Protein-Linked Serine Or Threonine Residue (O-Glycosylation Site) [lysosome] -> Protein-Linked Serine Or Threonine Residue (O-Glycosylation Site) [Golgi apparatus]

2945. 24 Trihydroxy Cholesterol Transport (XOLTRI24te), EC 6.2.1.7
   cholest-5-ene-3beta,7alpha,24(S)-triol [cytosol] -> cholest-5-ene-3beta,7alpha,24(S)-triol [extracellular]

2946. 24 Trihydroxy Cholesterol Transport (reversible) (XOLTRI24te_REV), EC 6.2.1.7
   cholest-5-ene-3beta,7alpha,24(S)-triol [extracellular] -> cholest-5-ene-3beta,7alpha,24(S)-triol [cytosol]

2947. ATP-Binding Cassette (ABC) Tcdb:3.A.1.211.1 (r1527), EC 1.3.1.27
   ATP [cytosol] + decanoic acid [cytosol] + H2O [cytosol] -> ADP [cytosol] + decanoic acid [extracellular] + H+ [cytosol] + Pi [cytosol]
   Genes: ABCA1

2948. (arm) (arm_HMR_0179)
   decanoic acid -> pmet_HMR_0179  (extracellular)
   Genes: FABP3 or SLC27A1 or CD36 or SLC27A3 or FABP5 or SLC27A4 or FABP6

2949. (No1) (HMR_0179No1)
   4.6296e-05 prot_P05413 [extracellular] + pmet_HMR_0179 [extracellular] -> decanoic acid [cytosol]
   Genes: FABP3

2950. (reversible) (arm) (arm_HMR_0179_REV)
   decanoic acid -> pmet_HMR_0179_REV  (cytosol)
   Genes: FABP3 or SLC27A1 or CD36 or SLC27A3 or FABP5 or SLC27A4 or FABP6

2951. (reversible) (No1) (HMR_0179_REVNo1)
   4.6296e-05 prot_P05413 [extracellular] + pmet_HMR_0179_REV [cytosol] -> decanoic acid [extracellular]
   Genes: FABP3

2952. (reversible) (No2) (HMR_0179_REVNo2)
   4.6296e-05 prot_Q6PCB7 [extracellular] + pmet_HMR_0179_REV [cytosol] -> decanoic acid [extracellular]
   Genes: SLC27A1

2953. (reversible) (No3) (HMR_0179_REVNo3)
   4.6296e-05 prot_P16671 [extracellular] + pmet_HMR_0179_REV [cytosol] -> decanoic acid [extracellular]
   Genes: CD36

2954. (reversible) (No4) (HMR_0179_REVNo4)
   4.6296e-05 prot_Q5K4L6 [extracellular] + pmet_HMR_0179_REV [cytosol] -> decanoic acid [extracellular]
   Genes: SLC27A3

2955. (reversible) (No5) (HMR_0179_REVNo5)
   4.6296e-05 prot_Q01469 [extracellular] + pmet_HMR_0179_REV [cytosol] -> decanoic acid [extracellular]
   Genes: FABP5

2956. (reversible) (No6) (HMR_0179_REVNo6)
   4.6296e-05 prot_Q6P1M0 [extracellular] + pmet_HMR_0179_REV [cytosol] -> decanoic acid [extracellular]
   Genes: SLC27A4

2957. (reversible) (No7) (HMR_0179_REVNo7)
   4.6296e-05 prot_P51161 [extracellular] + pmet_HMR_0179_REV [cytosol] -> decanoic acid [extracellular]
   Genes: FABP6

2958. (No2) (HMR_0179No2)
   4.6296e-05 prot_Q6PCB7 [extracellular] + pmet_HMR_0179 [extracellular] -> decanoic acid [cytosol]
   Genes: SLC27A1

2959. (No3) (HMR_0179No3)
   4.6296e-05 prot_P16671 [extracellular] + pmet_HMR_0179 [extracellular] -> decanoic acid [cytosol]
   Genes: CD36

2960. (No4) (HMR_0179No4)
   4.6296e-05 prot_Q5K4L6 [extracellular] + pmet_HMR_0179 [extracellular] -> decanoic acid [cytosol]
   Genes: SLC27A3

2961. (No5) (HMR_0179No5)
   4.6296e-05 prot_Q01469 [extracellular] + pmet_HMR_0179 [extracellular] -> decanoic acid [cytosol]
   Genes: FABP5

2962. (No6) (HMR_0179No6)
   4.6296e-05 prot_Q6P1M0 [extracellular] + pmet_HMR_0179 [extracellular] -> decanoic acid [cytosol]
   Genes: SLC27A4

2963. (No7) (HMR_0179No7)
   4.6296e-05 prot_P51161 [extracellular] + pmet_HMR_0179 [extracellular] -> decanoic acid [cytosol]
   Genes: FABP6

2964. ATP-Binding Cassette (ABC) Tcdb:3.A.1.208.15 (r1532), EC 2.3.1.86
   ATP [cytosol] + H2O [cytosol] + S-glutathionyl-2-4-dinitrobenzene [cytosol] -> ADP [cytosol] + H+ [cytosol] + Pi [cytosol] + S-glutathionyl-2-4-dinitrobenzene [extracellular]
   Genes: ABCC5

2965. ATP-Binding Cassette (ABC) Tcdb:3.A.1.208.15 (r1533), EC 2.3.1.86
   ATP [cytosol] + H2O [cytosol] + S-glutathionyl-ethacrynic acid [cytosol] -> ADP [cytosol] + H+ [cytosol] + Pi [cytosol] + S-glutathionyl-ethacrynic acid [extracellular]
   Genes: ABCC5

2966. ATP-Binding Cassette (ABC) Tcdb:3.A.1.203.1 (r2517)
   3alpha,7alpha,12alpha-trihydroxy-5beta-cholestanate [cytosol] + ATP [cytosol] + H2O [cytosol] -> 3alpha,7alpha,12alpha-trihydroxy-5beta-cholestanate [peroxisome] + ADP [cytosol] + H+ [cytosol] + Pi [cytosol]
   Genes: ABCD3

2967. Transport of Phytanoylcoa from Cytosol to Peroxisomes. (SCP21cx)
   ATP [cytosol] + H2O [cytosol] + phytanoyl-CoA [cytosol] -> ADP [cytosol] + H+ [cytosol] + phytanoyl-CoA [peroxisome] + Pi [cytosol]
   Genes: ABCD3

2968. (reversible) (No1) (HMR_3481_REVNo1)
   phytanoyl-CoA [peroxisome] + 1.4172e-07 prot_P22307 [extracellular] -> phytanoyl-CoA [cytosol]
   Genes: SCP2

2969. (No1) (HMR_3481No1)
   phytanoyl-CoA [cytosol] + 1.4172e-07 prot_P22307 [extracellular] -> phytanoyl-CoA [peroxisome]
   Genes: SCP2

2970. Transport of Farnesyl Diphosphate into the Endoplasmic Reticulum (FRDPtcr)
   farnesyl-PP [cytosol] -> farnesyl-PP [endoplasmic reticulum]

2971. Transport of Farnesyl Diphosphate into the Endoplasmic Reticulum (reversible) (FRDPtcr_REV)
   farnesyl-PP [endoplasmic reticulum] -> farnesyl-PP [cytosol]

2972. Transport of Carnosine (CARNtr)
   carnosine [extracellular] -> carnosine [cytosol]

2973. Transport of Carnosine (reversible) (CARNtr_REV)
   carnosine [cytosol] -> carnosine [extracellular]

2974. Transport of Hippurate (Benzoylglycine), Extracellular (BGLYte)
   hippurate [cytosol] -> hippurate [extracellular]

2975. Transport of Hippurate (Benzoylglycine), Extracellular (reversible) (BGLYte_REV)
   hippurate [extracellular] -> hippurate [cytosol]

2976. Transport of N-Acetylmethionine, Extracellular (C02712te), EC 3.1.4.2
   Na+ [cytosol] + N-acetylmethionine [cytosol] -> Na+ [extracellular] + N-acetylmethionine [extracellular]
   Genes: SLC13A3

2977. Transport of N-Acetylmethionine, Extracellular (reversible) (C02712te_REV), EC 3.1.4.2
   Na+ [extracellular] + N-acetylmethionine [extracellular] -> Na+ [cytosol] + N-acetylmethionine [cytosol]
   Genes: SLC13A3

2978. Transport of 13(S)-HPODE, Diffusion (C04717td)
   13(S)-HPODE [cytosol] -> 13(S)-HPODE [extracellular]

2979. Transport of 13(S)-HPODE, Diffusion (reversible) (C04717td_REV)
   13(S)-HPODE [extracellular] -> 13(S)-HPODE [cytosol]

2980. Intracellular Transport of Cortisone (CORTSNti)
   cortisone [endoplasmic reticulum] -> cortisone [cytosol]

2981. Intracellular Transport of Cortisone (reversible) (CORTSNti_REV)
   cortisone [cytosol] -> cortisone [endoplasmic reticulum]

2982. Transport of Erythro-5-Hydroxy-L-Lysinium, Diffusion (PCOLLG5HLYStd)
   L-hydroxylysine [cytosol] -> L-hydroxylysine [extracellular]

2983. Transport of Erythro-5-Hydroxy-L-Lysinium, Diffusion (reversible) (PCOLLG5HLYStd_REV)
   L-hydroxylysine [extracellular] -> L-hydroxylysine [cytosol]

2984. Transport of Urocanate (URCANt)
   urocanate [cytosol] -> urocanate [extracellular]

2985. Transport of Urocanate (reversible) (URCANt_REV)
   urocanate [extracellular] -> urocanate [cytosol]

2986. Transport of Trehalose, Reversible (TREt)
   trehalose [extracellular] -> trehalose [cytosol]

2987. Transport of Trehalose, Reversible (reversible) (TREt_REV)
   trehalose [cytosol] -> trehalose [extracellular]

2988. Transport of 1-Gamma-Linolenoyl-Cholesterol, Cholesterol-Ester (18:3, Delta 6, 9, 12) (XOLEST183te)
   1-Gamma-Linolenoyl-Cholesterol, Cholesterol-Ester (18:3, Delta 6, 9, 12) [extracellular] -> 1-Gamma-Linolenoyl-Cholesterol, Cholesterol-Ester (18:3, Delta 6, 9, 12) [cytosol]

2989. Intracellular Transport of 1-Gamma-Linolenoyl-Cholesterol, Cholesterol-Ester (18:3, Delta 6, 9, 12) (XOLEST183tl)
   1-Gamma-Linolenoyl-Cholesterol, Cholesterol-Ester (18:3, Delta 6, 9, 12) [cytosol] -> 1-Gamma-Linolenoyl-Cholesterol, Cholesterol-Ester (18:3, Delta 6, 9, 12) [lysosome]

2990. Intracellular Transport of 1-Gamma-Linolenoyl-Cholesterol, Cholesterol-Ester (18:3, Delta 6, 9, 12) (reversible) (XOLEST183tl_REV)
   1-Gamma-Linolenoyl-Cholesterol, Cholesterol-Ester (18:3, Delta 6, 9, 12) [lysosome] -> 1-Gamma-Linolenoyl-Cholesterol, Cholesterol-Ester (18:3, Delta 6, 9, 12) [cytosol]

2991. Transport of 1-Gamma-Linolenoyl-Cholesterol, Cholesterol-Ester (18:3, Delta 6, 9, 12) (reversible) (XOLEST183te_REV)
   1-Gamma-Linolenoyl-Cholesterol, Cholesterol-Ester (18:3, Delta 6, 9, 12) [cytosol] -> 1-Gamma-Linolenoyl-Cholesterol, Cholesterol-Ester (18:3, Delta 6, 9, 12) [extracellular]

2992. Transport of 1-Gamma-Linolenoyl-Cholesterol, Cholesterol-Ester (18:2, Delta 9, 12) (XOLEST182_HSte)
   1-Linoleoyl-Cholesterol, Cholesterol-Ester (18:2, Delta 9, 12) [extracellular] -> 1-Linoleoyl-Cholesterol, Cholesterol-Ester (18:2, Delta 9, 12) [cytosol]

2993. Intracellular Transport of 1-Linoleoyl-Cholesterol, Cholesterol-Ester (18:2, Delta 9, 12) (XOLEST182tl)
   1-Linoleoyl-Cholesterol, Cholesterol-Ester (18:2, Delta 9, 12) [cytosol] -> 1-Linoleoyl-Cholesterol, Cholesterol-Ester (18:2, Delta 9, 12) [lysosome]

2994. Intracellular Transport of 1-Linoleoyl-Cholesterol, Cholesterol-Ester (18:2, Delta 9, 12) (reversible) (XOLEST182tl_REV)
   1-Linoleoyl-Cholesterol, Cholesterol-Ester (18:2, Delta 9, 12) [lysosome] -> 1-Linoleoyl-Cholesterol, Cholesterol-Ester (18:2, Delta 9, 12) [cytosol]

2995. Transport of 1-Gamma-Linolenoyl-Cholesterol, Cholesterol-Ester (18:2, Delta 9, 12) (reversible) (XOLEST182_HSte_REV)
   1-Linoleoyl-Cholesterol, Cholesterol-Ester (18:2, Delta 9, 12) [cytosol] -> 1-Linoleoyl-Cholesterol, Cholesterol-Ester (18:2, Delta 9, 12) [extracellular]

2996. Transport of 1-Vaccenoyl-Cholesterol, Cholesterol-Ester (18:1, Delta 11) (XOLEST181_HSte)
   1-Vaccenoyl-Cholesterol, Cholesterol-Ester (18:1, Delta 11) [extracellular] -> 1-Vaccenoyl-Cholesterol, Cholesterol-Ester (18:1, Delta 11) [cytosol]

2997. Intracellular Transport of 1-Vaccenoyl-Cholesterol, Cholesterol-Ester (18:1, Delta 11) (XOLEST181tl)
   1-Vaccenoyl-Cholesterol, Cholesterol-Ester (18:1, Delta 11) [cytosol] -> 1-Vaccenoyl-Cholesterol, Cholesterol-Ester (18:1, Delta 11) [lysosome]

2998. Intracellular Transport of 1-Vaccenoyl-Cholesterol, Cholesterol-Ester (18:1, Delta 11) (reversible) (XOLEST181tl_REV)
   1-Vaccenoyl-Cholesterol, Cholesterol-Ester (18:1, Delta 11) [lysosome] -> 1-Vaccenoyl-Cholesterol, Cholesterol-Ester (18:1, Delta 11) [cytosol]

2999. Transport of 1-Vaccenoyl-Cholesterol, Cholesterol-Ester (18:1, Delta 11) (reversible) (XOLEST181_HSte_REV)
   1-Vaccenoyl-Cholesterol, Cholesterol-Ester (18:1, Delta 11) [cytosol] -> 1-Vaccenoyl-Cholesterol, Cholesterol-Ester (18:1, Delta 11) [extracellular]

3000. Transport of 1-Timnodnoyl-Cholesterol, Cholesterol-Ester (20:5, Delta 5, 8, 11, 14, 17) (XOLEST205_HSte)
   1-Timnodnoyl-Cholesterol, Cholesterol-Ester (20:5, Delta 5,8,11,14,17) [extracellular] -> 1-Timnodnoyl-Cholesterol, Cholesterol-Ester (20:5, Delta 5,8,11,14,17) [cytosol]

3001. Intracellular Transport of 1-Timnodnoyl-Cholesterol, Cholesterol-Ester (20:5, Delta 5, 8, 11, 14, 17) (XOLEST205tl)
   1-Timnodnoyl-Cholesterol, Cholesterol-Ester (20:5, Delta 5,8,11,14,17) [cytosol] -> 1-Timnodnoyl-Cholesterol, Cholesterol-Ester (20:5, Delta 5,8,11,14,17) [lysosome]

3002. Intracellular Transport of 1-Timnodnoyl-Cholesterol, Cholesterol-Ester (20:5, Delta 5, 8, 11, 14, 17) (reversible) (XOLEST205tl_REV)
   1-Timnodnoyl-Cholesterol, Cholesterol-Ester (20:5, Delta 5,8,11,14,17) [lysosome] -> 1-Timnodnoyl-Cholesterol, Cholesterol-Ester (20:5, Delta 5,8,11,14,17) [cytosol]

3003. Transport of 1-Timnodnoyl-Cholesterol, Cholesterol-Ester (20:5, Delta 5, 8, 11, 14, 17) (reversible) (XOLEST205_HSte_REV)
   1-Timnodnoyl-Cholesterol, Cholesterol-Ester (20:5, Delta 5,8,11,14,17) [cytosol] -> 1-Timnodnoyl-Cholesterol, Cholesterol-Ester (20:5, Delta 5,8,11,14,17) [extracellular]

3004. Transport of Cholesteryl Arachidonate, Cholesterol-Ester (20:4, Delta 5, 8, 11, 14) (XOLEST204_HSte)
   Cholesteryl Arachidonate, Cholesterol-Ester (20:4, Delta 5,8,11,14) [extracellular] -> Cholesteryl Arachidonate, Cholesterol-Ester (20:4, Delta 5,8,11,14) [cytosol]

3005. Intracellular Transport of Cholesteryl Arachidonate, Cholesterol-Ester (20:4, Delta 5, 8, 11, 14) (XOLEST204tl)
   Cholesteryl Arachidonate, Cholesterol-Ester (20:4, Delta 5,8,11,14) [cytosol] -> Cholesteryl Arachidonate, Cholesterol-Ester (20:4, Delta 5,8,11,14) [lysosome]

3006. Intracellular Transport of Cholesteryl Arachidonate, Cholesterol-Ester (20:4, Delta 5, 8, 11, 14) (reversible) (XOLEST204tl_REV)
   Cholesteryl Arachidonate, Cholesterol-Ester (20:4, Delta 5,8,11,14) [lysosome] -> Cholesteryl Arachidonate, Cholesterol-Ester (20:4, Delta 5,8,11,14) [cytosol]

3007. Transport of Cholesteryl Arachidonate, Cholesterol-Ester (20:4, Delta 5, 8, 11, 14) (reversible) (XOLEST204_HSte_REV)
   Cholesteryl Arachidonate, Cholesterol-Ester (20:4, Delta 5,8,11,14) [cytosol] -> Cholesteryl Arachidonate, Cholesterol-Ester (20:4, Delta 5,8,11,14) [extracellular]

3008. Transport of Cholesteryl Docosahexanoate, Cholesterol-Ester (22:6, Delta 4, 7, 10, 13, 16, 19) (XOLEST226_HSte)
   Cholesteryl Docosahexanoate, Cholesterol-Ester (22:6, Delta 4,7,10,13,16,19) [extracellular] -> Cholesteryl Docosahexanoate, Cholesterol-Ester (22:6, Delta 4,7,10,13,16,19) [cytosol]

3009. Intracellular Transport of Cholesteryl Docosahexanoate, Cholesterol-Ester (22:6, Delta 4, 7, 10, 13, 16, 19) (XOLEST226tl)
   Cholesteryl Docosahexanoate, Cholesterol-Ester (22:6, Delta 4,7,10,13,16,19) [cytosol] -> Cholesteryl Docosahexanoate, Cholesterol-Ester (22:6, Delta 4,7,10,13,16,19) [lysosome]

3010. Intracellular Transport of Cholesteryl Docosahexanoate, Cholesterol-Ester (22:6, Delta 4, 7, 10, 13, 16, 19) (reversible) (XOLEST226tl_REV)
   Cholesteryl Docosahexanoate, Cholesterol-Ester (22:6, Delta 4,7,10,13,16,19) [lysosome] -> Cholesteryl Docosahexanoate, Cholesterol-Ester (22:6, Delta 4,7,10,13,16,19) [cytosol]

3011. Transport of Cholesteryl Docosahexanoate, Cholesterol-Ester (22:6, Delta 4, 7, 10, 13, 16, 19) (reversible) (XOLEST226_HSte_REV)
   Cholesteryl Docosahexanoate, Cholesterol-Ester (22:6, Delta 4,7,10,13,16,19) [cytosol] -> Cholesteryl Docosahexanoate, Cholesterol-Ester (22:6, Delta 4,7,10,13,16,19) [extracellular]

3012. Transport of 3Alpha, 7Alpha, 12Alpha-Trihydroxy-5Beta-Cholestanoate, Active Transport (THCHOLSTOICATP)
   3alpha,7alpha,12alpha-trihydroxy-5beta-cholestanate [cytosol] + ATP [cytosol] + H2O [cytosol] -> ADP [cytosol] + H+ [cytosol] + Pi [cytosol] + 3alpha,7alpha,12alpha-trihydroxy-5beta-cholestanate [extracellular]
   Genes: ABCC3

3013. Transport of Phenylpyruvate via Proton Symport (PHPYRte)
   H+ [extracellular] + phenylpyruvate [extracellular] -> H+ [cytosol] + phenylpyruvate [cytosol]
   Genes: SLC16A7 or SLC16A3 or SLC16A1

3014. Transport of Phenylpyruvate via Proton Symport (reversible) (PHPYRte_REV)
   H+ [cytosol] + phenylpyruvate [cytosol] -> H+ [extracellular] + phenylpyruvate [extracellular]
   Genes: SLC16A7 or SLC16A3 or SLC16A1

3015. Transport of Phenylpyruvate via Proton Symport, Mitochondrial (reversible) (PHPYRtm_REV)
   H+ [cytosol] + phenylpyruvate [cytosol] -> H+ [mitochondria] + phenylpyruvate [mitochondria]
   Genes: MPC1 and MPC2

3016. Transport of Phenylpyruvate via Proton Symport, Mitochondrial (PHPYRtm)
   H+ [mitochondria] + phenylpyruvate [mitochondria] -> H+ [cytosol] + phenylpyruvate [cytosol]
   Genes: MPC1 and MPC2

3017. Transport of 2-Linoleoylglycerophosphocholine, Vescicular (PCHOL2LINL_HSt1e)
   2-Linoleoylglycerophosphocholine [extracellular] -> 2-Linoleoylglycerophosphocholine [cytosol]

3018. Transport of 2-Linoleoylglycerophosphocholine (arm) (arm_PCHOL2LINL_HSABCt)
   ATP + H2O + 2-Linoleoylglycerophosphocholine -> pmet_PCHOL2LINL_HSABCt  (cytosol)
   Genes: ATP8B1 or ATP8B2 or ABCA1

3019. Transport of 2-Linoleoylglycerophosphocholine (No1) (PCHOL2LINL_HSABCtNo1)
   2.1786e-06 prot_O43520 [extracellular] + pmet_PCHOL2LINL_HSABCt [cytosol] -> ADP [cytosol] + H+ [cytosol] + Pi [cytosol] + 2-Linoleoylglycerophosphocholine [extracellular]
   Genes: ATP8B1

3020. Transport of 2-Linoleoylglycerophosphocholine (No2) (PCHOL2LINL_HSABCtNo2)
   2.1786e-06 prot_P98198 [extracellular] + pmet_PCHOL2LINL_HSABCt [cytosol] -> ADP [cytosol] + H+ [cytosol] + Pi [cytosol] + 2-Linoleoylglycerophosphocholine [extracellular]
   Genes: ATP8B2

3021. Transport of 2-Linoleoylglycerophosphocholine (No3) (PCHOL2LINL_HSABCtNo3)
   2.1786e-06 prot_O95477 [extracellular] + pmet_PCHOL2LINL_HSABCt [cytosol] -> ADP [cytosol] + H+ [cytosol] + Pi [cytosol] + 2-Linoleoylglycerophosphocholine [extracellular]
   Genes: ABCA1

3022. Transport of 2-Oleoylglycerophosphocholine, Vescicular (PCHOL2OLE_HSt1e)
   2-Oleoylglycerophosphocholine [extracellular] -> 2-Oleoylglycerophosphocholine [cytosol]

3023. Transport of 2-Oleoylglycerophosphocholine (arm) (arm_PCHOL2OLE_HSABCt)
   ATP + H2O + 2-Oleoylglycerophosphocholine -> pmet_PCHOL2OLE_HSABCt  (cytosol)
   Genes: ATP8B1 or ATP8B2 or ABCA1

3024. Transport of 2-Oleoylglycerophosphocholine (No1) (PCHOL2OLE_HSABCtNo1)
   2.1786e-06 prot_O43520 [extracellular] + pmet_PCHOL2OLE_HSABCt [cytosol] -> ADP [cytosol] + H+ [cytosol] + Pi [cytosol] + 2-Oleoylglycerophosphocholine [extracellular]
   Genes: ATP8B1

3025. Transport of 2-Oleoylglycerophosphocholine (No2) (PCHOL2OLE_HSABCtNo2)
   2.1786e-06 prot_P98198 [extracellular] + pmet_PCHOL2OLE_HSABCt [cytosol] -> ADP [cytosol] + H+ [cytosol] + Pi [cytosol] + 2-Oleoylglycerophosphocholine [extracellular]
   Genes: ATP8B2

3026. Transport of 2-Oleoylglycerophosphocholine (No3) (PCHOL2OLE_HSABCtNo3)
   2.1786e-06 prot_O95477 [extracellular] + pmet_PCHOL2OLE_HSABCt [cytosol] -> ADP [cytosol] + H+ [cytosol] + Pi [cytosol] + 2-Oleoylglycerophosphocholine [extracellular]
   Genes: ABCA1

3027. Transport of 2-Stearoylglycerophosphocholine, Vescicular (PCHOL2STE_HSt1e)
   2-Stearoylglycerophosphocholine [extracellular] -> 2-Stearoylglycerophosphocholine [cytosol]

3028. Transport of 2-Stearoylglycerophosphocholine (arm) (arm_PCHOL2STE_HSABCt)
   ATP + H2O + 2-Stearoylglycerophosphocholine -> pmet_PCHOL2STE_HSABCt  (cytosol)
   Genes: ATP8B1 or ATP8B2 or ABCA1

3029. Transport of 2-Stearoylglycerophosphocholine (No1) (PCHOL2STE_HSABCtNo1)
   2.1786e-06 prot_O43520 [extracellular] + pmet_PCHOL2STE_HSABCt [cytosol] -> ADP [cytosol] + H+ [cytosol] + Pi [cytosol] + 2-Stearoylglycerophosphocholine [extracellular]
   Genes: ATP8B1

3030. Transport of 2-Stearoylglycerophosphocholine (No2) (PCHOL2STE_HSABCtNo2)
   2.1786e-06 prot_P98198 [extracellular] + pmet_PCHOL2STE_HSABCt [cytosol] -> ADP [cytosol] + H+ [cytosol] + Pi [cytosol] + 2-Stearoylglycerophosphocholine [extracellular]
   Genes: ATP8B2

3031. Transport of 2-Stearoylglycerophosphocholine (No3) (PCHOL2STE_HSABCtNo3)
   2.1786e-06 prot_O95477 [extracellular] + pmet_PCHOL2STE_HSABCt [cytosol] -> ADP [cytosol] + H+ [cytosol] + Pi [cytosol] + 2-Stearoylglycerophosphocholine [extracellular]
   Genes: ABCA1

3032. Transport of 1-Arachidonoyl-Glycero-3-Phosphocholine, Vescicular (PCHOLAR_HSt1e)
   1-Arachidonoyl-Glycero-3-Phosphocholine [extracellular] -> 1-Arachidonoyl-Glycero-3-Phosphocholine [cytosol]

3033. Transport of 1-Arachidonoyl-Glycero-3-Phosphocholine (arm) (arm_PCHOLAR_HSABCt)
   ATP + H2O + 1-Arachidonoyl-Glycero-3-Phosphocholine -> pmet_PCHOLAR_HSABCt  (cytosol)
   Genes: ATP8B1 or ATP8B2 or ABCA1

3034. Transport of 1-Arachidonoyl-Glycero-3-Phosphocholine (No1) (PCHOLAR_HSABCtNo1)
   2.1786e-06 prot_O43520 [extracellular] + pmet_PCHOLAR_HSABCt [cytosol] -> ADP [cytosol] + H+ [cytosol] + Pi [cytosol] + 1-Arachidonoyl-Glycero-3-Phosphocholine [extracellular]
   Genes: ATP8B1

3035. Transport of 1-Arachidonoyl-Glycero-3-Phosphocholine (No2) (PCHOLAR_HSABCtNo2)
   2.1786e-06 prot_P98198 [extracellular] + pmet_PCHOLAR_HSABCt [cytosol] -> ADP [cytosol] + H+ [cytosol] + Pi [cytosol] + 1-Arachidonoyl-Glycero-3-Phosphocholine [extracellular]
   Genes: ATP8B2

3036. Transport of 1-Arachidonoyl-Glycero-3-Phosphocholine (No3) (PCHOLAR_HSABCtNo3)
   2.1786e-06 prot_O95477 [extracellular] + pmet_PCHOLAR_HSABCt [cytosol] -> ADP [cytosol] + H+ [cytosol] + Pi [cytosol] + 1-Arachidonoyl-Glycero-3-Phosphocholine [extracellular]
   Genes: ABCA1

3037. Transport of 1-Docosahexaenoylglycerophosphocholine, Vescicular (PCHOLDOC_HSt1e)
   1-Docosahexaenoylglycerophosphocholine [extracellular] -> 1-Docosahexaenoylglycerophosphocholine [cytosol]

3038. Transport of 1-Docosahexaenoylglycerophosphocholine (arm) (arm_PCHOLDOC_HSABCt)
   ATP + H2O + 1-Docosahexaenoylglycerophosphocholine -> pmet_PCHOLDOC_HSABCt  (cytosol)
   Genes: ATP8B1 or ATP8B2 or ABCA1

3039. Transport of 1-Docosahexaenoylglycerophosphocholine (No1) (PCHOLDOC_HSABCtNo1)
   2.1786e-06 prot_O43520 [extracellular] + pmet_PCHOLDOC_HSABCt [cytosol] -> ADP [cytosol] + H+ [cytosol] + Pi [cytosol] + 1-Docosahexaenoylglycerophosphocholine [extracellular]
   Genes: ATP8B1

3040. Transport of 1-Docosahexaenoylglycerophosphocholine (No2) (PCHOLDOC_HSABCtNo2)
   2.1786e-06 prot_P98198 [extracellular] + pmet_PCHOLDOC_HSABCt [cytosol] -> ADP [cytosol] + H+ [cytosol] + Pi [cytosol] + 1-Docosahexaenoylglycerophosphocholine [extracellular]
   Genes: ATP8B2

3041. Transport of 1-Docosahexaenoylglycerophosphocholine (No3) (PCHOLDOC_HSABCtNo3)
   2.1786e-06 prot_O95477 [extracellular] + pmet_PCHOLDOC_HSABCt [cytosol] -> ADP [cytosol] + H+ [cytosol] + Pi [cytosol] + 1-Docosahexaenoylglycerophosphocholine [extracellular]
   Genes: ABCA1

3042. Transport of 1-Eicosadienoylglycerophosphocholine (Delta 11, 14), Vescicular (PCHOLEIC_HSt1e)
   1-Eicosadienoylglycerophosphocholine (Delta 11,14) [extracellular] -> 1-Eicosadienoylglycerophosphocholine (Delta 11,14) [cytosol]

3043. Transport of 1-Eicosadienoylglycerophosphocholine (Delta 11, 14) (arm) (arm_PCHOLEIC_HSABCt)
   ATP + H2O + 1-Eicosadienoylglycerophosphocholine (Delta 11,14) -> pmet_PCHOLEIC_HSABCt  (cytosol)
   Genes: ATP8B1 or ATP8B2 or ABCA1

3044. Transport of 1-Eicosadienoylglycerophosphocholine (Delta 11, 14) (No1) (PCHOLEIC_HSABCtNo1)
   2.1786e-06 prot_O43520 [extracellular] + pmet_PCHOLEIC_HSABCt [cytosol] -> ADP [cytosol] + H+ [cytosol] + Pi [cytosol] + 1-Eicosadienoylglycerophosphocholine (Delta 11,14) [extracellular]
   Genes: ATP8B1

3045. Transport of 1-Eicosadienoylglycerophosphocholine (Delta 11, 14) (No2) (PCHOLEIC_HSABCtNo2)
   2.1786e-06 prot_P98198 [extracellular] + pmet_PCHOLEIC_HSABCt [cytosol] -> ADP [cytosol] + H+ [cytosol] + Pi [cytosol] + 1-Eicosadienoylglycerophosphocholine (Delta 11,14) [extracellular]
   Genes: ATP8B2

3046. Transport of 1-Eicosadienoylglycerophosphocholine (Delta 11, 14) (No3) (PCHOLEIC_HSABCtNo3)
   2.1786e-06 prot_O95477 [extracellular] + pmet_PCHOLEIC_HSABCt [cytosol] -> ADP [cytosol] + H+ [cytosol] + Pi [cytosol] + 1-Eicosadienoylglycerophosphocholine (Delta 11,14) [extracellular]
   Genes: ABCA1

3047. Transport of 1-Eicosatrienoylglycerophosphocholine (Delta 11, 14, 17), Vescicular (PCHOLET_HSt1e)
   1-Eicosatrienoylglycerophosphocholine (Delta 11, 14, 17) [extracellular] -> 1-Eicosatrienoylglycerophosphocholine (Delta 11, 14, 17) [cytosol]

3048. Transport of 1-Eicosatrienoylglycerophosphocholine (Delta 11, 14, 17) (arm) (arm_PCHOLET_HSABCt)
   ATP + H2O + 1-Eicosatrienoylglycerophosphocholine (Delta 11, 14, 17) -> pmet_PCHOLET_HSABCt  (cytosol)
   Genes: ATP8B1 or ATP8B2 or ABCA1

3049. Transport of 1-Eicosatrienoylglycerophosphocholine (Delta 11, 14, 17) (No1) (PCHOLET_HSABCtNo1)
   2.1786e-06 prot_O43520 [extracellular] + pmet_PCHOLET_HSABCt [cytosol] -> ADP [cytosol] + H+ [cytosol] + Pi [cytosol] + 1-Eicosatrienoylglycerophosphocholine (Delta 11, 14, 17) [extracellular]
   Genes: ATP8B1

3050. Transport of 1-Eicosatrienoylglycerophosphocholine (Delta 11, 14, 17) (No2) (PCHOLET_HSABCtNo2)
   2.1786e-06 prot_P98198 [extracellular] + pmet_PCHOLET_HSABCt [cytosol] -> ADP [cytosol] + H+ [cytosol] + Pi [cytosol] + 1-Eicosatrienoylglycerophosphocholine (Delta 11, 14, 17) [extracellular]
   Genes: ATP8B2

3051. Transport of 1-Eicosatrienoylglycerophosphocholine (Delta 11, 14, 17) (No3) (PCHOLET_HSABCtNo3)
   2.1786e-06 prot_O95477 [extracellular] + pmet_PCHOLET_HSABCt [cytosol] -> ADP [cytosol] + H+ [cytosol] + Pi [cytosol] + 1-Eicosatrienoylglycerophosphocholine (Delta 11, 14, 17) [extracellular]
   Genes: ABCA1

3052. Transport of 1-Heptadecanoylglycerophosphocholine, Vescicular (PCHOLHEP_HSt1e)
   1-Heptadecanoylglycerophosphocholine [extracellular] -> 1-Heptadecanoylglycerophosphocholine [cytosol]

3053. Transport of 1-Heptadecanoylglycerophosphocholine (arm) (arm_PCHOLHEP_HSABCt)
   ATP + H2O + 1-Heptadecanoylglycerophosphocholine -> pmet_PCHOLHEP_HSABCt  (cytosol)
   Genes: ATP8B1 or ATP8B2 or ABCA1

3054. Transport of 1-Heptadecanoylglycerophosphocholine (No1) (PCHOLHEP_HSABCtNo1)
   2.1786e-06 prot_O43520 [extracellular] + pmet_PCHOLHEP_HSABCt [cytosol] -> ADP [cytosol] + H+ [cytosol] + Pi [cytosol] + 1-Heptadecanoylglycerophosphocholine [extracellular]
   Genes: ATP8B1

3055. Transport of 1-Heptadecanoylglycerophosphocholine (No2) (PCHOLHEP_HSABCtNo2)
   2.1786e-06 prot_P98198 [extracellular] + pmet_PCHOLHEP_HSABCt [cytosol] -> ADP [cytosol] + H+ [cytosol] + Pi [cytosol] + 1-Heptadecanoylglycerophosphocholine [extracellular]
   Genes: ATP8B2

3056. Transport of 1-Heptadecanoylglycerophosphocholine (No3) (PCHOLHEP_HSABCtNo3)
   2.1786e-06 prot_O95477 [extracellular] + pmet_PCHOLHEP_HSABCt [cytosol] -> ADP [cytosol] + H+ [cytosol] + Pi [cytosol] + 1-Heptadecanoylglycerophosphocholine [extracellular]
   Genes: ABCA1

3057. Transport of 1-Linoleoylglycerophosphocholine (Delta 9, 12), Vescicular (PCHOLLINL_HSt1e), EC 3.6.3.44, 3.6.3.1
   1-Linoleoylglycerophosphocholine (Delta 9,12) [extracellular] -> 1-Linoleoylglycerophosphocholine (Delta 9,12) [cytosol]

3058. Transport of 1-Linoleoylglycerophosphocholine (Delta 9, 12) (arm) (arm_PCHOLLINL_HSABCt)
   ATP + H2O + 1-Linoleoylglycerophosphocholine (Delta 9,12) -> pmet_PCHOLLINL_HSABCt  (cytosol)
   Genes: ATP8B1 or ATP8B2 or ABCA1

3059. Transport of 1-Linoleoylglycerophosphocholine (Delta 9, 12) (No1) (PCHOLLINL_HSABCtNo1)
   2.1786e-06 prot_O43520 [extracellular] + pmet_PCHOLLINL_HSABCt [cytosol] -> ADP [cytosol] + H+ [cytosol] + Pi [cytosol] + 1-Linoleoylglycerophosphocholine (Delta 9,12) [extracellular]
   Genes: ATP8B1

3060. Transport of 1-Linoleoylglycerophosphocholine (Delta 9, 12) (No2) (PCHOLLINL_HSABCtNo2)
   2.1786e-06 prot_P98198 [extracellular] + pmet_PCHOLLINL_HSABCt [cytosol] -> ADP [cytosol] + H+ [cytosol] + Pi [cytosol] + 1-Linoleoylglycerophosphocholine (Delta 9,12) [extracellular]
   Genes: ATP8B2

3061. Transport of 1-Linoleoylglycerophosphocholine (Delta 9, 12) (No3) (PCHOLLINL_HSABCtNo3)
   2.1786e-06 prot_O95477 [extracellular] + pmet_PCHOLLINL_HSABCt [cytosol] -> ADP [cytosol] + H+ [cytosol] + Pi [cytosol] + 1-Linoleoylglycerophosphocholine (Delta 9,12) [extracellular]
   Genes: ABCA1

3062. Transport of 1-Myristoylglycerophosphocholine, Vescicular (PCHOLMYR_Hst1e)
   1-Myristoylglycerophosphocholine [extracellular] -> 1-Myristoylglycerophosphocholine [cytosol]

3063. Transport of 1-Myristoylglycerophosphocholine (arm) (arm_PCHOLMYR_HsABCt)
   ATP + H2O + 1-Myristoylglycerophosphocholine -> pmet_PCHOLMYR_HsABCt  (cytosol)
   Genes: ATP8B1 or ATP8B2 or ABCA1

3064. Transport of 1-Myristoylglycerophosphocholine (No1) (PCHOLMYR_HsABCtNo1)
   2.1786e-06 prot_O43520 [extracellular] + pmet_PCHOLMYR_HsABCt [cytosol] -> ADP [cytosol] + H+ [cytosol] + Pi [cytosol] + 1-Myristoylglycerophosphocholine [extracellular]
   Genes: ATP8B1

3065. Transport of 1-Myristoylglycerophosphocholine (No2) (PCHOLMYR_HsABCtNo2)
   2.1786e-06 prot_P98198 [extracellular] + pmet_PCHOLMYR_HsABCt [cytosol] -> ADP [cytosol] + H+ [cytosol] + Pi [cytosol] + 1-Myristoylglycerophosphocholine [extracellular]
   Genes: ATP8B2

3066. Transport of 1-Myristoylglycerophosphocholine (No3) (PCHOLMYR_HsABCtNo3)
   2.1786e-06 prot_O95477 [extracellular] + pmet_PCHOLMYR_HsABCt [cytosol] -> ADP [cytosol] + H+ [cytosol] + Pi [cytosol] + 1-Myristoylglycerophosphocholine [extracellular]
   Genes: ABCA1

3067. Transport of 1-Pentadecanoylglycerophosphocholine, Sn1-Lpc (15:0), Vescicular (PCHOLN15_HSt1e)
   1-Pentadecanoylglycerophosphocholine, Sn1-Lpc (15:0) [extracellular] -> 1-Pentadecanoylglycerophosphocholine, Sn1-Lpc (15:0) [cytosol]

3068. Transport of 1-Pentadecanoylglycerophosphocholine, Sn1-Lpc (15:0) (arm) (arm_PCHOLN15_HSABCt)
   ATP + H2O + 1-Pentadecanoylglycerophosphocholine, Sn1-Lpc (15:0) -> pmet_PCHOLN15_HSABCt  (cytosol)
   Genes: ATP8B1 or ATP8B2 or ABCA1

3069. Transport of 1-Pentadecanoylglycerophosphocholine, Sn1-Lpc (15:0) (No1) (PCHOLN15_HSABCtNo1)
   2.1786e-06 prot_O43520 [extracellular] + pmet_PCHOLN15_HSABCt [cytosol] -> ADP [cytosol] + H+ [cytosol] + Pi [cytosol] + 1-Pentadecanoylglycerophosphocholine, Sn1-Lpc (15:0) [extracellular]
   Genes: ATP8B1

3070. Transport of 1-Pentadecanoylglycerophosphocholine, Sn1-Lpc (15:0) (No2) (PCHOLN15_HSABCtNo2)
   2.1786e-06 prot_P98198 [extracellular] + pmet_PCHOLN15_HSABCt [cytosol] -> ADP [cytosol] + H+ [cytosol] + Pi [cytosol] + 1-Pentadecanoylglycerophosphocholine, Sn1-Lpc (15:0) [extracellular]
   Genes: ATP8B2

3071. Transport of 1-Pentadecanoylglycerophosphocholine, Sn1-Lpc (15:0) (No3) (PCHOLN15_HSABCtNo3)
   2.1786e-06 prot_O95477 [extracellular] + pmet_PCHOLN15_HSABCt [cytosol] -> ADP [cytosol] + H+ [cytosol] + Pi [cytosol] + 1-Pentadecanoylglycerophosphocholine, Sn1-Lpc (15:0) [extracellular]
   Genes: ABCA1

3072. Transport of 1-Octadeca-Trienoylglycerophosphocholine, Sn1-Lpc (18:3, Delta 9, 12, 15), Vescicular (PCHOLN183_HSt1e)
   1-Octadeca-Trienoylglycerophosphocholine, Sn1-Lpc (18:3, Delta 9, 12, 15) [extracellular] -> 1-Octadeca-Trienoylglycerophosphocholine, Sn1-Lpc (18:3, Delta 9, 12, 15) [cytosol]

3073. Transport of 1-Octadeca-Trienoylglycerophosphocholine, Sn1-Lpc (18:3, Delta 9, 12, 15) (arm) (arm_PCHOLN183_HSABCt)
   ATP + H2O + 1-Octadeca-Trienoylglycerophosphocholine, Sn1-Lpc (18:3, Delta 9, 12, 15) -> pmet_PCHOLN183_HSABCt  (cytosol)
   Genes: ATP8B1 or ATP8B2 or ABCA1

3074. Transport of 1-Octadeca-Trienoylglycerophosphocholine, Sn1-Lpc (18:3, Delta 9, 12, 15) (No1) (PCHOLN183_HSABCtNo1)
   2.1786e-06 prot_O43520 [extracellular] + pmet_PCHOLN183_HSABCt [cytosol] -> ADP [cytosol] + H+ [cytosol] + Pi [cytosol] + 1-Octadeca-Trienoylglycerophosphocholine, Sn1-Lpc (18:3, Delta 9, 12, 15) [extracellular]
   Genes: ATP8B1

3075. Transport of 1-Octadeca-Trienoylglycerophosphocholine, Sn1-Lpc (18:3, Delta 9, 12, 15) (No2) (PCHOLN183_HSABCtNo2)
   2.1786e-06 prot_P98198 [extracellular] + pmet_PCHOLN183_HSABCt [cytosol] -> ADP [cytosol] + H+ [cytosol] + Pi [cytosol] + 1-Octadeca-Trienoylglycerophosphocholine, Sn1-Lpc (18:3, Delta 9, 12, 15) [extracellular]
   Genes: ATP8B2

3076. Transport of 1-Octadeca-Trienoylglycerophosphocholine, Sn1-Lpc (18:3, Delta 9, 12, 15) (No3) (PCHOLN183_HSABCtNo3)
   2.1786e-06 prot_O95477 [extracellular] + pmet_PCHOLN183_HSABCt [cytosol] -> ADP [cytosol] + H+ [cytosol] + Pi [cytosol] + 1-Octadeca-Trienoylglycerophosphocholine, Sn1-Lpc (18:3, Delta 9, 12, 15) [extracellular]
   Genes: ABCA1

3077. Transport of 1-Octadeca-Trienoylglycerophosphocholine, Sn1-Lpc (18:3, Delta 6, 9, 12), Vescicular (PCHOLN1836_HSt1e)
   1-Octadeca-Trienoylglycerophosphocholine, Sn1-Lpc (18:3, Delta 6, 9, 12) [extracellular] -> 1-Octadeca-Trienoylglycerophosphocholine, Sn1-Lpc (18:3, Delta 6, 9, 12) [cytosol]

3078. Transport of 1-Octadeca-Trienoylglycerophosphocholine, Sn1-Lpc (18:3, Delta 6, 9, 12) (arm) (arm_PCHOLN1836_HSABCt)
   ATP + H2O + 1-Octadeca-Trienoylglycerophosphocholine, Sn1-Lpc (18:3, Delta 6, 9, 12) -> pmet_PCHOLN1836_HSABCt  (cytosol)
   Genes: ATP8B1 or ATP8B2 or ABCA1

3079. Transport of 1-Octadeca-Trienoylglycerophosphocholine, Sn1-Lpc (18:3, Delta 6, 9, 12) (No1) (PCHOLN1836_HSABCtNo1)
   2.1786e-06 prot_O43520 [extracellular] + pmet_PCHOLN1836_HSABCt [cytosol] -> ADP [cytosol] + H+ [cytosol] + Pi [cytosol] + 1-Octadeca-Trienoylglycerophosphocholine, Sn1-Lpc (18:3, Delta 6, 9, 12) [extracellular]
   Genes: ATP8B1

3080. Transport of 1-Octadeca-Trienoylglycerophosphocholine, Sn1-Lpc (18:3, Delta 6, 9, 12) (No2) (PCHOLN1836_HSABCtNo2)
   2.1786e-06 prot_P98198 [extracellular] + pmet_PCHOLN1836_HSABCt [cytosol] -> ADP [cytosol] + H+ [cytosol] + Pi [cytosol] + 1-Octadeca-Trienoylglycerophosphocholine, Sn1-Lpc (18:3, Delta 6, 9, 12) [extracellular]
   Genes: ATP8B2

3081. Transport of 1-Octadeca-Trienoylglycerophosphocholine, Sn1-Lpc (18:3, Delta 6, 9, 12) (No3) (PCHOLN1836_HSABCtNo3)
   2.1786e-06 prot_O95477 [extracellular] + pmet_PCHOLN1836_HSABCt [cytosol] -> ADP [cytosol] + H+ [cytosol] + Pi [cytosol] + 1-Octadeca-Trienoylglycerophosphocholine, Sn1-Lpc (18:3, Delta 6, 9, 12) [extracellular]
   Genes: ABCA1